Pathway: Biosynthesis of secondary metabolites - Bifidobacterium choerinum (part 1 of 2)
KEGG pathway bcho01110
Organism: Bifidobacterium choerinum (Prokaryotes > Bacteria > Actinomycetota > Bifidobacterium)
The steps and any description are KEGG's general ones. This genome's genes are matched to them by orthology.
Class: Pathway map

Valine/isoleucine biosynthesis, pyruvate => valine / 2-oxobutanoate => isoleucine (module M00019, complete in this genome):
1) Pyruvate <=> (S)-2-Acetolactate. (S)-2-Acetolactate + CO2 <=> 2 Pyruvate (R00226, EC 2.2.1.6). Catalysed by acetolactate synthase I/II/III large subunit: BcFMB_03710; acetolactate synthase I/III small subunit: BcFMB_03705.
2) (S)-2-Acetolactate <=> 3-Hydroxy-3-methyl-2-oxobutanoic acid (R05071, EC 1.1.1.86). Catalysed by ketol-acid reductoisomerase: BcFMB_03090.
3) 3-Hydroxy-3-methyl-2-oxobutanoic acid <=> (R)-2,3-Dihydroxy-3-methylbutanoate. (R)-2,3-Dihydroxy-3-methylbutanoate + NADP+ <=> 3-Hydroxy-3-methyl-2-oxobutanoic acid + NADPH + H+ (R04440, EC 1.1.1.86). Catalysed by ketol-acid reductoisomerase: BcFMB_03090.
  Alternative to steps 2-3: (S)-2-Acetolactate => (R)-2,3-Dihydroxy-3-methylbutanoate. (R)-2,3-Dihydroxy-3-methylbutanoate + NADP+ <=> (S)-2-Acetolactate + NADPH + H+ (R04439, EC 1.1.1.86). Catalysed by ketol-acid reductoisomerase: BcFMB_03090.
4) (R)-2,3-Dihydroxy-3-methylbutanoate <=> 3-Methyl-2-oxobutanoic acid. (R)-2,3-Dihydroxy-3-methylbutanoate <=> 3-Methyl-2-oxobutanoic acid + H2O (R04441, EC 4.2.1.9). Catalysed by dihydroxy-acid dehydratase: BcFMB_05545.
5) 3-Methyl-2-oxobutanoic acid <=> L-Valine. L-Valine + 2-Oxoglutarate <=> 3-Methyl-2-oxobutanoic acid + L-Glutamate (R01214, EC 2.6.1.42). Catalysed by branched-chain amino acid aminotransferase: BcFMB_06840.
6) New starting compound: 2-Oxobutanoate <=> (S)-2-Aceto-2-hydroxybutanoate. Pyruvate + 2-Oxobutanoate <=> (S)-2-Aceto-2-hydroxybutanoate + CO2 (R08648, EC 2.2.1.6). Catalysed by acetolactate synthase I/II/III large subunit: BcFMB_03710; acetolactate synthase I/III small subunit: BcFMB_03705.
7) (S)-2-Aceto-2-hydroxybutanoate <=> (R)-3-Hydroxy-3-methyl-2-oxopentanoate (R05069, EC 1.1.1.86). Catalysed by ketol-acid reductoisomerase: BcFMB_03090.
8) (R)-3-Hydroxy-3-methyl-2-oxopentanoate <=> (R)-2,3-Dihydroxy-3-methylpentanoate. (R)-2,3-Dihydroxy-3-methylpentanoate + NADP+ <=> (R)-3-Hydroxy-3-methyl-2-oxopentanoate + NADPH + H+ (R05068, EC 1.1.1.86). Catalysed by ketol-acid reductoisomerase: BcFMB_03090.
9) (R)-2,3-Dihydroxy-3-methylpentanoate <=> (S)-3-Methyl-2-oxopentanoic acid. (R)-2,3-Dihydroxy-3-methylpentanoate <=> (S)-3-Methyl-2-oxopentanoic acid + H2O (R05070, EC 4.2.1.9). Catalysed by dihydroxy-acid dehydratase: BcFMB_05545.
10) (S)-3-Methyl-2-oxopentanoic acid <=> L-Isoleucine. L-Isoleucine + 2-Oxoglutarate <=> (S)-3-Methyl-2-oxopentanoic acid + L-Glutamate (R02199, EC 2.6.1.42). Catalysed by branched-chain amino acid aminotransferase: BcFMB_06840.

Leucine biosynthesis, 2-oxoisovalerate => 2-oxoisocaproate (module M00432, complete in this genome):
1) 3-Methyl-2-oxobutanoic acid + Acetyl-CoA <=> alpha-Isopropylmalate. alpha-Isopropylmalate + CoA <=> Acetyl-CoA + 3-Methyl-2-oxobutanoic acid + H2O (R01213, EC 2.3.3.13). Catalysed by 2-isopropylmalate synthase: BcFMB_03430.
2) alpha-Isopropylmalate <=> (2R,3S)-3-Isopropylmalate. alpha-Isopropylmalate <=> 2-Isopropylmaleate + H2O (R03968, EC 4.2.1.33). Catalysed by 3-isopropylmalate/(R)-2-methylmalate dehydratase large subunit: BcFMB_03540; 3-isopropylmalate/(R)-2-methylmalate dehydratase small subunit: BcFMB_03545. Then: (2R,3S)-3-Isopropylmalate <=> 2-Isopropylmaleate + H2O (R04001, EC 4.2.1.33). Catalysed by 3-isopropylmalate/(R)-2-methylmalate dehydratase large subunit: BcFMB_03540; 3-isopropylmalate/(R)-2-methylmalate dehydratase small subunit: BcFMB_03545.
3) (2R,3S)-3-Isopropylmalate => 4-Methyl-2-oxopentanoate. (2R,3S)-3-Isopropylmalate + NAD+ <=> (2S)-2-Isopropyl-3-oxosuccinate + NADH + H+ (R04426, EC 1.1.1.85). Catalysed by 3-isopropylmalate dehydrogenase: BcFMB_00955. Then: 4-Methyl-2-oxopentanoate + CO2 <=> (2S)-2-Isopropyl-3-oxosuccinate (R01652). Non-enzymatic.

dTDP-L-Rha biosynthesis, Glc-1P => dTDP-L-Rha (module M00793, complete in this genome):
1) D-Glucose 1-phosphate <=> dTDP-glucose. dTTP + D-Glucose 1-phosphate <=> Diphosphate + dTDP-glucose (R02328, EC 2.7.7.24). Catalysed by glucose-1-phosphate thymidylyltransferase: BcFMB_01020.
2) dTDP-glucose <=> dTDP-4-oxo-6-deoxy-D-glucose. dTDP-glucose <=> dTDP-4-oxo-6-deoxy-D-glucose + H2O (R06513, EC 4.2.1.46). Catalysed by dTDP-glucose 4,6-dehydratase: BcFMB_01030.
3) dTDP-4-oxo-6-deoxy-D-glucose <=> dTDP-4-dehydro-beta-L-rhamnose (R06514, EC 5.1.3.13). Catalysed by dTDP-4-dehydrorhamnose 3,5-epimerase/reductase: BcFMB_01025.
4) dTDP-4-dehydro-beta-L-rhamnose <=> dTDP-L-rhamnose. dTDP-L-rhamnose + NADP+ <=> dTDP-4-dehydro-beta-L-rhamnose + NADPH + H+ (R02777, EC 1.1.1.133). Catalysed by dTDP-4-dehydrorhamnose 3,5-epimerase/reductase: BcFMB_01025.

Histidine biosynthesis, PRPP => histidine (module M00026, partly present):
1) 5-Phospho-alpha-D-ribose 1-diphosphate <=> 1-(5-Phospho-D-ribosyl)-ATP. 1-(5-Phospho-D-ribosyl)-ATP + Diphosphate <=> ATP + 5-Phospho-alpha-D-ribose 1-diphosphate (R01071, EC 2.4.2.17). Catalysed by ATP phosphoribosyltransferase: BcFMB_07435.
2) 1-(5-Phospho-D-ribosyl)-ATP <=> Phosphoribosyl-AMP. 1-(5-Phospho-D-ribosyl)-ATP + H2O <=> Phosphoribosyl-AMP + Diphosphate (R04035, EC 3.6.1.31). Catalysed by phosphoribosyl-ATP pyrophosphohydrolase: BcFMB_07440.
3) Phosphoribosyl-AMP <=> 5-(5-Phospho-D-ribosylaminoformimino)-1-(5-phosphoribosyl)-imidazole-4-carboxamide. Phosphoribosyl-AMP + H2O <=> 5-(5-Phospho-D-ribosylaminoformimino)-1-(5-phosphoribosyl)-imidazole-4-carboxamide (R04037, EC 3.5.4.19). Catalysed by phosphoribosyl-AMP cyclohydrolase: BcFMB_07485.
4) 5-(5-Phospho-D-ribosylaminoformimino)-1-(5-phosphoribosyl)-imidazole-4-carboxamide <=> N-(5'-Phospho-D-1'-ribulosylformimino)-5-amino-1-(5''-phospho-D-ribosyl)-4-imidazolecarboxamide (R04640, EC 5.3.1.16). Catalysed by phosphoribosyl isomerase A: BcFMB_00235.
5) N-(5'-Phospho-D-1'-ribulosylformimino)-5-amino-1-(5''-phospho-D-ribosyl)-4-imidazolecarboxamide <=> D-erythro-1-(Imidazol-4-yl)glycerol 3-phosphate. N-(5'-Phospho-D-1'-ribulosylformimino)-5-amino-1-(5''-phospho-D-ribosyl)-4-imidazolecarboxamide + L-Glutamine <=> D-erythro-1-(Imidazol-4-yl)glycerol 3-phosphate + 1-(5'-Phosphoribosyl)-5-amino-4-imidazolecarboxamide + L-Glutamate (R04558, EC 4.3.2.10). Catalysed by imidazole glycerol-phosphate synthase subunit HisF: BcFMB_07490; imidazole glycerol-phosphate synthase subunit HisH: BcFMB_00240.
6) D-erythro-1-(Imidazol-4-yl)glycerol 3-phosphate <=> 3-(Imidazol-4-yl)-2-oxopropyl phosphate. D-erythro-1-(Imidazol-4-yl)glycerol 3-phosphate <=> 3-(Imidazol-4-yl)-2-oxopropyl phosphate + H2O (R03457, EC 4.2.1.19). Catalysed by imidazoleglycerol-phosphate dehydratase: BcFMB_00250.
7) 3-(Imidazol-4-yl)-2-oxopropyl phosphate <=> L-Histidinol phosphate. L-Histidinol phosphate + 2-Oxoglutarate <=> 3-(Imidazol-4-yl)-2-oxopropyl phosphate + L-Glutamate (R03243, EC 2.6.1.9). Catalysed by histidinol-phosphate aminotransferase: BcFMB_00255.
8) L-Histidinol phosphate <=> L-Histidinol. Reaction R03013. No gene is listed for this step.
9) L-Histidinol <=> L-Histidinal. L-Histidinol + NAD+ <=> L-Histidinal + NADH + H+ (R03012, EC 1.1.1.23). Catalysed by histidinol dehydrogenase: BcFMB_00260.
10) L-Histidinal <=> L-Histidine. L-Histidinal + H2O + NAD+ <=> L-Histidine + NADH + H+ (R01163, EC 1.1.1.23). Catalysed by histidinol dehydrogenase: BcFMB_00260.

C5 isoprenoid biosynthesis, non-mevalonate pathway (module M00096, partly present):
1) D-Glyceraldehyde 3-phosphate + Pyruvate <=> 1-Deoxy-D-xylulose 5-phosphate. Pyruvate + D-Glyceraldehyde 3-phosphate <=> 1-Deoxy-D-xylulose 5-phosphate + CO2 (R05636, EC 2.2.1.7). Catalysed by 1-deoxy-D-xylulose-5-phosphate synthase: BcFMB_05330.
2) 1-Deoxy-D-xylulose 5-phosphate <=> 2-C-Methyl-D-erythritol 4-phosphate. 2-C-Methyl-D-erythritol 4-phosphate + NADP+ <=> 1-Deoxy-D-xylulose 5-phosphate + NADPH + H+ (R05688, EC 1.1.1.267). Catalysed by 1-deoxy-D-xylulose-5-phosphate reductoisomerase: BcFMB_00375.
3) 2-C-Methyl-D-erythritol 4-phosphate <=> 4-(Cytidine 5'-diphospho)-2-C-methyl-D-erythritol. 2-C-Methyl-D-erythritol 4-phosphate + CTP <=> 4-(Cytidine 5'-diphospho)-2-C-methyl-D-erythritol + Diphosphate (R05633, EC 2.7.7.60). Catalysed by 2-C-methyl-D-erythritol 4-phosphate cytidylyltransferase: BcFMB_04055.
4) 4-(Cytidine 5'-diphospho)-2-C-methyl-D-erythritol <=> 2-Phospho-4-(cytidine 5'-diphospho)-2-C-methyl-D-erythritol. 4-(Cytidine 5'-diphospho)-2-C-methyl-D-erythritol + ATP <=> 2-Phospho-4-(cytidine 5'-diphospho)-2-C-methyl-D-erythritol + ADP (R05634, EC 2.7.1.148). Catalysed by 4-diphosphocytidyl-2-C-methyl-D-erythritol kinase: BcFMB_02330.
5) 2-Phospho-4-(cytidine 5'-diphospho)-2-C-methyl-D-erythritol <=> 2-C-Methyl-D-erythritol 2,4-cyclodiphosphate. 2-Phospho-4-(cytidine 5'-diphospho)-2-C-methyl-D-erythritol <=> 2-C-Methyl-D-erythritol 2,4-cyclodiphosphate + CMP (R05637, EC 4.6.1.12). Catalysed by 2-C-methyl-D-erythritol 2,4-cyclodiphosphate synthase: BcFMB_07920.
6) 2-C-Methyl-D-erythritol 2,4-cyclodiphosphate <=> 1-Hydroxy-2-methyl-2-butenyl 4-diphosphate. 2-C-Methyl-D-erythritol 2,4-cyclodiphosphate + 2 Reduced ferredoxin <=> 1-Hydroxy-2-methyl-2-butenyl 4-diphosphate + H2O + 2 Oxidized ferredoxin (R08689, EC 1.17.7.1). Catalysed by (E)-4-hydroxy-3-methylbut-2-enyl-diphosphate synthase: BcFMB_00370. Alternatively: 1-Hydroxy-2-methyl-2-butenyl 4-diphosphate + H2O + Oxidized flavodoxin <=> 2-C-Methyl-D-erythritol 2,4-cyclodiphosphate + Reduced flavodoxin (R10859, EC 1.17.7.3). Catalysed by (E)-4-hydroxy-3-methylbut-2-enyl-diphosphate synthase: BcFMB_00370.
7) 1-Hydroxy-2-methyl-2-butenyl 4-diphosphate <=> Isopentenyl diphosphate. 1-Hydroxy-2-methyl-2-butenyl 4-diphosphate + 2 Reduced ferredoxin + 2 H+ <=> Isopentenyl diphosphate + 2 Oxidized ferredoxin + H2O (R05884, EC 1.17.7.4). Catalysed by 4-hydroxy-3-methylbut-2-en-1-yl diphosphate reductase: BcFMB_08880.
8) Isopentenyl diphosphate <=> Dimethylallyl diphosphate. Reaction R01123. No gene is listed for this step.

Lysine biosynthesis, DAP aminotransferase pathway, aspartate => lysine (module M00527, partly present):
1) L-Aspartate <=> 4-Phospho-L-aspartate. Reaction R00480. No gene is listed for this step.
2) 4-Phospho-L-aspartate <=> L-Aspartate 4-semialdehyde. L-Aspartate 4-semialdehyde + Orthophosphate + NADP+ <=> 4-Phospho-L-aspartate + NADPH + H+ (R02291, EC 1.2.1.11). Catalysed by aspartate-semialdehyde dehydrogenase: BcFMB_03410.
3) L-Aspartate 4-semialdehyde <=> (2S,4S)-4-Hydroxy-2,3,4,5-tetrahydrodipicolinate. L-Aspartate 4-semialdehyde + Pyruvate <=> (2S,4S)-4-Hydroxy-2,3,4,5-tetrahydrodipicolinate + H2O (R10147, EC 4.3.3.7). Catalysed by 4-hydroxy-tetrahydrodipicolinate synthase: BcFMB_00795.
4) (2S,4S)-4-Hydroxy-2,3,4,5-tetrahydrodipicolinate <=> 2,3,4,5-Tetrahydrodipicolinate. 2,3,4,5-Tetrahydrodipicolinate + NAD+ + H2O <=> (2S,4S)-4-Hydroxy-2,3,4,5-tetrahydrodipicolinate + NADH + H+ (R04198, EC 1.17.1.8). Catalysed by 4-hydroxy-tetrahydrodipicolinate reductase: BcFMB_00800. Alternatively: 2,3,4,5-Tetrahydrodipicolinate + NADP+ + H2O <=> (2S,4S)-4-Hydroxy-2,3,4,5-tetrahydrodipicolinate + NADPH + H+ (R04199, EC 1.17.1.8). Catalysed by 4-hydroxy-tetrahydrodipicolinate reductase: BcFMB_00800.
5) 2,3,4,5-Tetrahydrodipicolinate <=> LL-2,6-Diaminoheptanedioate. Reaction R07613. No gene is listed for this step.
6) LL-2,6-Diaminoheptanedioate <=> meso-2,6-Diaminoheptanedioate (R02735, EC 5.1.1.7). Catalysed by diaminopimelate epimerase: BcFMB_00435.
7) meso-2,6-Diaminoheptanedioate <=> L-Lysine. meso-2,6-Diaminoheptanedioate <=> L-Lysine + CO2 (R00451, EC 4.1.1.20). Catalysed by diaminopimelate decarboxylase: BcFMB_01250.

Shikimate pathway, phosphoenolpyruvate + erythrose-4P => chorismate (module M00022, partly present):
1) Phosphoenolpyruvate + D-Erythrose 4-phosphate <=> 2-Dehydro-3-deoxy-D-arabino-heptonate 7-phosphate. Phosphoenolpyruvate + D-Erythrose 4-phosphate + H2O <=> 2-Dehydro-3-deoxy-D-arabino-heptonate 7-phosphate + Orthophosphate (R01826, EC 2.5.1.54). Catalysed by 3-deoxy-7-phosphoheptulonate synthase: BcFMB_04080, BcFMB_04090.
2) 2-Dehydro-3-deoxy-D-arabino-heptonate 7-phosphate <=> 3-Dehydroquinate. 2-Dehydro-3-deoxy-D-arabino-heptonate 7-phosphate <=> 3-Dehydroquinate + Orthophosphate (R03083, EC 4.2.3.4). Catalysed by shikimate kinase / 3-dehydroquinate synthase: BcFMB_06675.
3) 3-Dehydroquinate <=> 3-Dehydroshikimate. 3-Dehydroquinate <=> 3-Dehydroshikimate + H2O (R03084, EC 4.2.1.10). Catalysed by 3-dehydroquinate dehydratase II: BcFMB_06680.
4) 3-Dehydroshikimate <=> Shikimate. Reaction R02413. No gene is listed for this step.
5) Shikimate <=> Shikimate 3-phosphate. ATP + Shikimate <=> ADP + Shikimate 3-phosphate (R02412, EC 2.7.1.71). Catalysed by shikimate kinase / 3-dehydroquinate synthase: BcFMB_06675.
6) Shikimate 3-phosphate <=> 5-O-(1-Carboxyvinyl)-3-phosphoshikimate. Phosphoenolpyruvate + Shikimate 3-phosphate <=> Orthophosphate + 5-O-(1-Carboxyvinyl)-3-phosphoshikimate (R03460, EC 2.5.1.19). Catalysed by 3-phosphoshikimate 1-carboxyvinyltransferase: BcFMB_06530.
7) 5-O-(1-Carboxyvinyl)-3-phosphoshikimate <=> Chorismate. 5-O-(1-Carboxyvinyl)-3-phosphoshikimate <=> Chorismate + Orthophosphate (R01714, EC 4.2.3.5). Catalysed by chorismate synthase: BcFMB_06670.

Threonine biosynthesis, aspartate => homoserine => threonine (module M00018, partly present):
1) L-Aspartate <=> 4-Phospho-L-aspartate. Reaction R00480. No gene is listed for this step.
2) 4-Phospho-L-aspartate <=> L-Aspartate 4-semialdehyde. Reaction R02291 (BcFMB_03410), as in step 2 of module M00527.
3) L-Aspartate 4-semialdehyde <=> L-Homoserine. L-Homoserine + NAD+ <=> L-Aspartate 4-semialdehyde + NADH + H+ (R01773, EC 1.1.1.3). Catalysed by homoserine dehydrogenase: BcFMB_01245. Alternatively: L-Homoserine + NADP+ <=> L-Aspartate 4-semialdehyde + NADPH + H+ (R01775, EC 1.1.1.3). Catalysed by homoserine dehydrogenase: BcFMB_01245.
4) L-Homoserine <=> O-Phospho-L-homoserine. ATP + L-Homoserine <=> ADP + O-Phospho-L-homoserine (R01771, EC 2.7.1.39). Catalysed by homoserine kinase: BcFMB_01240.
5) O-Phospho-L-homoserine <=> L-Threonine. O-Phospho-L-homoserine + H2O <=> L-Threonine + Orthophosphate (R01466, EC 4.2.3.1). Catalysed by threonine synthase: BcFMB_06060.

Ornithine-ammonia cycle (module M00978, partly present):
1) Ammonia <=> L-Glutamine. ATP + L-Glutamate + Ammonia <=> ADP + Orthophosphate + L-Glutamine (R00253, EC 6.3.1.2). Catalysed by glutamine synthetase: BcFMB_00225, BcFMB_05890.
2) L-Glutamine <=> Carbamoyl phosphate. 2 ATP + L-Glutamine + HCO3- + H2O <=> 2 ADP + Orthophosphate + L-Glutamate + Carbamoyl phosphate (R00575, EC 6.3.5.5). Catalysed by carbamoyl-phosphate synthase large subunit: BcFMB_05530; carbamoyl-phosphate synthase small subunit: BcFMB_05525.
3) Carbamoyl phosphate <=> L-Citrulline. Carbamoyl phosphate + L-Ornithine <=> Orthophosphate + L-Citrulline (R01398, EC 2.1.3.3). Catalysed by ornithine carbamoyltransferase: BcFMB_05990.
4) L-Citrulline <=> N-(L-Arginino)succinate. ATP + L-Citrulline + L-Aspartate <=> AMP + Diphosphate + N-(L-Arginino)succinate (R01954, EC 6.3.4.5). Catalysed by argininosuccinate synthase: BcFMB_06000.
5) N-(L-Arginino)succinate <=> L-Arginine. N-(L-Arginino)succinate <=> Fumarate + L-Arginine (R01086, EC 4.3.2.1). Catalysed by argininosuccinate lyase: BcFMB_06005.
6) L-Arginine <=> CO2 + Ammonia. Reaction R13308. No gene is listed for this step.

Phenylalanine biosynthesis, chorismate => phenylpyruvate => phenylalanine (module M00024, partly present):
1) Chorismate <=> Prephenate (R01715, EC 5.4.99.5). Catalysed by chorismate mutase: BcFMB_01525; chorismate mutase / prephenate dehydratase: BcFMB_08805.
2) Prephenate <=> Phenylpyruvate. Prephenate <=> Phenylpyruvate + H2O + CO2 (R01373, EC 4.2.1.51). Catalysed by chorismate mutase / prephenate dehydratase: BcFMB_08805.
3) Phenylpyruvate <=> L-Phenylalanine. L-Phenylalanine + 2-Oxoglutarate <=> Phenylpyruvate + L-Glutamate (R00694, EC 2.6.1.1, 2.6.1.9). Catalysed by aspartate aminotransferase: BcFMB_03900; histidinol-phosphate aminotransferase: BcFMB_00255; aspartate aminotransferase: BcFMB_03610.

C10-C20 isoprenoid biosynthesis, bacteria (module M00364, partly present):
1) Dimethylallyl diphosphate + Isopentenyl diphosphate <=> Geranyl diphosphate. Dimethylallyl diphosphate + Isopentenyl diphosphate <=> Diphosphate + Geranyl diphosphate (R01658, EC 2.5.1.1). Catalysed by geranylgeranyl diphosphate synthase, type I: BcFMB_08520.
2) Geranyl diphosphate + Isopentenyl diphosphate <=> trans,trans-Farnesyl diphosphate. Geranyl diphosphate + Isopentenyl diphosphate <=> Diphosphate + trans,trans-Farnesyl diphosphate (R02003, EC 2.5.1.10). Catalysed by geranylgeranyl diphosphate synthase, type I: BcFMB_08520.
3) trans,trans-Farnesyl diphosphate + Isopentenyl diphosphate <=> Geranylgeranyl diphosphate. trans,trans-Farnesyl diphosphate + Isopentenyl diphosphate <=> Diphosphate + Geranylgeranyl diphosphate (R02061, EC 2.5.1.29). Catalysed by geranylgeranyl diphosphate synthase, type I: BcFMB_08520.

Further reactions:
  L-Glutamate <=> L-Glutamyl-tRNA(Glu). tRNA(Glu) + L-Glutamate + ATP <=> L-Glutamyl-tRNA(Glu) + Diphosphate + AMP (R05578, EC 6.1.1.17). Catalysed by glutamyl-tRNA synthetase: BcFMB_03515.
  2-Phosphoglycolate <=> Glycolate. 2-Phosphoglycolate + H2O <=> Glycolate + Orthophosphate (R01334, EC 3.1.3.18). Catalysed by phosphoglycolate phosphatase: BcFMB_07385.
  Glycine <=> Ammonia. Glycine + Tetrahydrofolate + NAD+ <=> 5,10-Methylenetetrahydrofolate + Ammonia + CO2 + NADH + H+ (R01221, EC 1.4.1.27). Catalysed by dihydrolipoyl dehydrogenase: BcFMB_05900; glycine cleavage system H protein: BcFMB_00980.
  Riboflavin <=> FMN. ATP + Riboflavin <=> ADP + FMN (R00549, EC 2.7.1.26). Catalysed by riboflavin kinase / FMN adenylyltransferase: BcFMB_04550.
  FMN <=> FAD. ATP + FMN <=> Diphosphate + FAD (R00161, EC 2.7.7.2). Catalysed by riboflavin kinase / FMN adenylyltransferase: BcFMB_04550.
  1,4-Dihydroxy-2-naphthoate + all-trans-Polyprenyl diphosphate <=> Demethylmenaquinol. all-trans-Polyprenyl diphosphate + 1,4-Dihydroxy-2-naphthoate <=> Demethylmenaquinol + Diphosphate + CO2 (R10757, EC 2.5.1.74). Catalysed by 1,4-dihydroxy-2-naphthoate polyprenyltransferase: BcFMB_04675.
  D-Fructose 6-phosphate <=> D-Mannose 6-phosphate. D-Mannose 6-phosphate <=> D-Fructose 6-phosphate (R00772, EC 5.3.1.8). Catalysed by mannose-6-phosphate isomerase: BcFMB_04745.
  D-Mannose 1-phosphate <=> GDP-mannose. GTP + D-Mannose 1-phosphate <=> Diphosphate + GDP-mannose (R00885, EC 2.7.7.13). Catalysed by mannose-1-phosphate guanylyltransferase: BcFMB_03795.
  Indoleglycerol phosphate <=> Indole. Indoleglycerol phosphate <=> Indole + D-Glyceraldehyde 3-phosphate (R02340, EC 4.2.1.20). Catalysed by tryptophan synthase alpha chain: BcFMB_07455; tryptophan synthase beta chain: BcFMB_07460.
  L-Methionine <=> S-Adenosyl-L-methionine. Orthophosphate + Diphosphate + S-Adenosyl-L-methionine <=> ATP + L-Methionine + H2O (R00177, EC 2.5.1.6). Catalysed by S-adenosylmethionine synthetase: BcFMB_05555.
  Acetyl-CoA + Oxaloacetate <=> Citrate. Citrate + CoA <=> Acetyl-CoA + H2O + Oxaloacetate (R00351, EC 2.3.3.1). Catalysed by citrate synthase: BcFMB_05075.
  Citrate <=> cis-Aconitate. Citrate <=> cis-Aconitate + H2O (R01325, EC 4.2.1.3). Catalysed by aconitate hydratase: BcFMB_08675.
  cis-Aconitate <=> Isocitrate. Isocitrate <=> cis-Aconitate + H2O (R01900, EC 4.2.1.3). Catalysed by aconitate hydratase: BcFMB_08675.
  Amylose <=> Starch (R02110, EC 2.4.1.18). Catalysed by 1,4-alpha-glucan branching enzyme: BcFMB_07930.
  Starch <=> Maltodextrin. Starch + n H2O <=> (n+1) Maltodextrin (R11261, EC 3.2.1.68). Catalysed by isoamylase: BcFMB_07840.
  Chorismate <=> Anthranilate. Chorismate + Ammonia <=> Anthranilate + Pyruvate + H2O (R00985, EC 4.1.3.27). Catalysed by anthranilate synthase component I: BcFMB_07480.
  Chorismate <=> Anthranilate. Chorismate + L-Glutamine <=> Anthranilate + Pyruvate + L-Glutamate (R00986, EC 4.1.3.27). Catalysed by anthranilate synthase component I: BcFMB_07480.
  Anthranilate <=> N-(5-Phospho-D-ribosyl)anthranilate. N-(5-Phospho-D-ribosyl)anthranilate + Diphosphate <=> Anthranilate + 5-Phospho-alpha-D-ribose 1-diphosphate (R01073, EC 2.4.2.18). Catalysed by anthranilate phosphoribosyltransferase: BcFMB_08540.
  N-(5-Phospho-D-ribosyl)anthranilate <=> 1-(2-Carboxyphenylamino)-1-deoxy-D-ribulose 5-phosphate (R03509, EC 5.3.1.24). Catalysed by phosphoribosyl isomerase A: BcFMB_00235.
  Indoleglycerol phosphate <=> L-Tryptophan. L-Serine + Indoleglycerol phosphate <=> L-Tryptophan + D-Glyceraldehyde 3-phosphate + H2O (R02722, EC 4.2.1.20). Catalysed by tryptophan synthase alpha chain: BcFMB_07455; tryptophan synthase beta chain: BcFMB_07460.
  2-Dehydropantoate <=> (R)-Pantoate. (R)-Pantoate + NADP+ <=> 2-Dehydropantoate + NADPH + H+ (R02472, EC 1.1.1.169). Catalysed by 2-dehydropantoate 2-reductase: BcFMB_00495.
  L-Arogenate <=> L-Phenylalanine. L-Arogenate <=> L-Phenylalanine + H2O + CO2 (R00691, EC 4.2.1.51). Catalysed by chorismate mutase / prephenate dehydratase: BcFMB_08805.
  L-Glutamate + L-Cysteine => gamma-L-Glutamyl-L-cysteine. ATP + L-Glutamate + L-Cysteine <=> ADP + Orthophosphate + gamma-L-Glutamyl-L-cysteine (R00894, EC 6.3.2.2). Catalysed by glutamate---cysteine ligase: BcFMB_00680.
  trans,trans-Farnesyl diphosphate <=> di-trans,poly-cis-Undecaprenyl diphosphate. trans,trans-Farnesyl diphosphate + 8 Isopentenyl diphosphate <=> di-trans,poly-cis-Undecaprenyl diphosphate + 8 Diphosphate (R06447, EC 2.5.1.31). Catalysed by undecaprenyl diphosphate synthase: BcFMB_00355.
  Acetyl-CoA <=> Malonyl-CoA. ATP + Acetyl-CoA + HCO3- <=> ADP + Orthophosphate + Malonyl-CoA (R00742, EC 6.4.1.2). Catalysed by acetyl-CoA/propionyl-CoA/long-chain acyl-CoA carboxylase, biotin carboxylase, biotin carboxyl carrier protein: BcFMB_03950.
  cis-beta-D-Glucosyl-2-hydroxycinnamate <=> cis-2-Hydroxycinnamate. cis-beta-D-Glucosyl-2-hydroxycinnamate + H2O <=> cis-2-Hydroxycinnamate + D-Glucose (R04998, EC 3.2.1.21). Catalysed by beta-glucosidase: BcFMB_01895; beta-glucosidase: BcFMB_03105.
  L-Aspartate <=> Oxaloacetate. L-Aspartate + 2-Oxoglutarate <=> Oxaloacetate + L-Glutamate (R00355, EC 2.6.1.1). Catalysed by aspartate aminotransferase: BcFMB_03900; aspartate aminotransferase: BcFMB_03610.
  Pyruvate <=> Phosphoenolpyruvate. ATP + Pyruvate <=> ADP + Phosphoenolpyruvate (R00200, EC 2.7.1.40). Catalysed by pyruvate kinase: BcFMB_07875.
  Pyruvate <=> Acetyl-CoA. Pyruvate + CoA + NAD+ <=> Acetyl-CoA + CO2 + NADH + H+ (R00209, EC 1.2.1.104). Catalysed by dihydrolipoyl dehydrogenase: BcFMB_05900.
  L-Tyrosine <=> 3-(4-Hydroxyphenyl)pyruvate. L-Tyrosine + 2-Oxoglutarate <=> 3-(4-Hydroxyphenyl)pyruvate + L-Glutamate (R00734, EC 2.6.1.1, 2.6.1.9). Catalysed by aspartate aminotransferase: BcFMB_03900; histidinol-phosphate aminotransferase: BcFMB_00255; aspartate aminotransferase: BcFMB_03610.
